One subsystem of iAO358 (areias03/tmCOM), a genome-scale metabolic model of an organism or community that the file does not name: 50 reactions.

1. pyrB
   L-aspartate + carbamoyl phosphate <-> N-carbamoyl-L-aspartate + phosphate  (cytoplasm)

2. pyrC
   N-carbamoyl-L-aspartate <-> (S)-dihydroorotate + H2O  (cytoplasm)

3. pydB
   (S)-dihydroorotate + O2 -> H2O2 + orotate  (cytoplasm)

4. pydB
   (S)-dihydroorotate + NAD(+) <-> H(+) + orotate + NADH  (cytoplasm)

5. pyrE
   5-phospho-alpha-D-ribose 1-diphosphate + orotate <-> orotidine 5-phosphate + diphosphate  (cytoplasm)

6. pyrF
   orotidine 5-phosphate -> CO2 + UMP  (cytoplasm)

7. pyrH
   ATP + UMP <-> ADP + UDP  (cytoplasm)

8. upp
   5-phospho-alpha-D-ribose 1-diphosphate + uracil <-> UMP + diphosphate  (cytoplasm)

9. pydA
   (S)-dihydroorotate + O2 -> H2O2 + orotate  (cytoplasm)

10. yfiG
   ATP + thymidine -> ADP + dTMP  (cytoplasm)

11. thyA
   5,10-methylenetetrahydrofolate + dUMP <-> dTMP + dihydrofolate  (cytoplasm)

12. tmk
   ATP + dTMP <-> dTDP + ADP  (cytoplasm)

13. TDPk
   dTDP + ATP <-> ADP + dTTP  (cytoplasm)

14. yeaB
   ATP + dTMP <-> dTDP + ADP  (cytoplasm)

15. cdd
   H2O + cytidine -> uridine + NH3  (cytoplasm)

16. udp
   uridine + phosphate <-> uracil + D-ribose 1-phosphate  (cytoplasm)

17. udp
   deoxyuridine + phosphate <-> uracil + D-ribose 1-phosphate  (cytoplasm)

18. pdp
   thymidine + phosphate <-> thymine + D-ribose 1-phosphate  (cytoplasm)

19. pdp
   deoxycytidine + phosphate <-> D-ribose 1-phosphate + cytosine  (cytoplasm)

20. pdp
   phosphate + cytidine <-> D-ribose 1-phosphate + cytosine  (cytoplasm)

21. udk
   ATP + uridine -> ADP + UMP  (cytoplasm)

22. cdd
   deoxycytidine + H2O -> deoxyuridine + NH3  (cytoplasm)

23. udk
   ATP + deoxyuridine -> ADP + dUMP  (cytoplasm)

24. tmk
   ATP + dUMP <-> ADP + dUDP  (cytoplasm)

25. yeaB
   ATP + dUMP <-> ADP + dUDP  (cytoplasm)

26. UDPk
   ATP + dUDP -> ADP + dUTP  (cytoplasm)

27. dut
   H2O + dUTP -> diphosphate + dUMP  (cytoplasm)

28. udk
   ATP + cytidine -> ADP + CMP  (cytoplasm)

29. udk
   deoxycytidine + ATP -> ADP + dCMP  (cytoplasm)

30. dcdA
   H2O + dCMP -> NH3 + dUMP  (cytoplasm)

31. cmk
   ATP + dCMP <-> ADP + dCDP  (cytoplasm)

32. CDPk
   ATP + dCDP <-> dCTP + ADP  (cytoplasm)

33. UDPk
   ATP + UDP <-> ADP + UTP  (cytoplasm)

34. nrdD
   reduced thioredoxin + UTP -> H2O + oxidized thioredoxin + dUTP  (cytoplasm)

35. trxB1
   NADPH + oxidized thioredoxin -> reduced thioredoxin + NADP(+)  (cytoplasm)

36. nrdF
   reduced thioredoxin + UDP -> H2O + dUDP + oxidized thioredoxin  (cytoplasm)

37. trxB2
   NADPH + oxidized thioredoxin -> reduced thioredoxin + NADP(+)  (cytoplasm)

38. nrdF
   reduced thioredoxin + CDP -> H2O + dCDP + oxidized thioredoxin  (cytoplasm)

39. nrdE
   reduced thioredoxin + UDP -> H2O + dUDP + oxidized thioredoxin  (cytoplasm)

40. nrdF
   reduced thioredoxin + CDP -> H2O + dCDP + oxidized thioredoxin  (cytoplasm)

41. nrdE
   reduced thioredoxin + CDP -> H2O + dCDP + oxidized thioredoxin  (cytoplasm)

42. nrdE
   reduced thioredoxin + UDP -> H2O + dUDP + oxidized thioredoxin  (cytoplasm)

43. nrdF
   reduced thioredoxin + UDP -> H2O + dUDP + oxidized thioredoxin  (cytoplasm)

44. nrdD
   reduced thioredoxin + CTP -> dCTP + H2O + oxidized thioredoxin  (cytoplasm)

45. nrdE
   reduced thioredoxin + CDP -> H2O + dCDP + oxidized thioredoxin  (cytoplasm)

46. nrdD
   reduced thioredoxin + UTP -> H2O + oxidized thioredoxin + dUTP  (cytoplasm)

47. nrdD
   reduced thioredoxin + CTP -> dCTP + H2O + oxidized thioredoxin  (cytoplasm)

48. pyrG
   ATP + L-glutamine + UTP -> ADP + L-glutamate + CTP + phosphate  (cytoplasm)

49. CDPk
   ATP + CDP <-> ADP + CTP  (cytoplasm)

50. cmk
   ATP + CMP <-> ADP + CDP  (cytoplasm)

Subsystem: Pyrimidine metabolism